Glycerophospholipid metabolism in Pseudomonas aeruginosa 18A (part 1 of 2)
Subsystem of AGORA2 Pseudomonas aeruginosa 18A, a genome-scale metabolic model of Pseudomonas aeruginosa 18A, version 2.01. It holds 197 reactions and 79 genes.
Reactions are grouped by the subsystem they have in other AGORA2 strains.

1. 1,3-propanediol dehydrogenase, reversible (13PPDHr), EC 1.1.1.202
   3-Hydroxypropanal + H+ + NADH <-> Propane-1,3-diol + NAD+  (cytoplasm)
   Genes: WP_003122775.1 or WP_003122775.1
   MetaNetX MNXR7174

2. CDPcholine:1-alkenyl-2-acylglycerol cholinephosphotransferase (AAGCPT)
   1-Alkenyl-2-acylglycerol + CDPcholine <-> Choline plasmalogen + CMP + H+  (cytoplasm)
   Genes: WP_003163470.1

3. 1-Alkyl-2-acylglycerol: choline phosphotransferase (AAGPT)
   1-alkyl 2-acylglycerol + CDPcholine <-> 1-alkyl 2-acylglycerol 3-phosphocholine + CMP + H2O + H+  (cytoplasm)
   Genes: WP_003163258.1

4. Acetyl-CoA:1-alkyl-sn-glycero-3-phosphate 2-O-acetyltransferase (AGPAT)
   1-alkyl-sn-glycerol 3-phosphate(1-) + Acetyl-CoA + H+ <-> 2-Acetyl-1-alkyl-sn-glycero-3-phosphate + CoA  (cytoplasm)
   Genes: PA18A_RS30240 or WP_003110258.1

5. 14-methyl-hexa-decanoyl-ACP[acyl-carrier-protein] transferase (AIHPDCOATA), EC 2.3.1.180
   14-methyl-hexa-decanoyl-ACP + CoA <-> acyl carrier protein + fa12coa,Anteiso-C17:0 CoA Anteisoheptadecanoyl-CoA  (cytoplasm)
   Genes: PA18A_RS15865
   MetaNetX MNXR53361

6. 2-methylbutanoyl-CoA[acyl-carrier-protein] transferase (2MBCOATA), EC 2.3.1.180
   2-methylbutanoyl-CoA(4-) + acyl carrier protein <-> 2-methylbutanoyl-ACP,2-methylbutyryl-ACP + CoA  (cytoplasm)
   Genes: PA18A_RS15865
   MetaNetX MNXR53357

7. 12-methyl-tetra-decanoyl-ACP[acyl-carrier-protein] transferase (AIPDCOATA), EC 2.3.1.180
   12-methyl-tetra-decanoyl-ACP + CoA <-> acyl carrier protein + fa4coa,Anteiso-C15:0 CoA Anteisopentadecanoyl-CoA  (cytoplasm)
   Genes: PA18A_RS15865
   MetaNetX MNXR53360

8. 2-methylpropionyl-CoA[acyl-carrier-protein] transferase (IBCOATA), EC 2.3.1.180
   acyl carrier protein + isobutyryl-CoA(4-) <-> 2-methylpropionyl-ACP,isobutyryl-ACP + CoA  (cytoplasm)
   Genes: PA18A_RS15865
   MetaNetX MNXR53359

9. 14-methyl-pentadecanoyl-ACP[acyl-carrier-protein] transferase (IHDCOATA), EC 2.3.1.180
   14-methyl-pentadecanoyl-ACP + CoA <-> acyl carrier protein + fa6coa,Iso-C16:0 CoA Isohexadecanoyl-CoA  (cytoplasm)
   Genes: PA18A_RS15865
   MetaNetX MNXR53365

10. 15-methyl-hexa-decanoyl-ACP[acyl-carrier-protein] transferase (IHPDCOATA), EC 2.3.1.180
   15-methyl-hexa-decanoyl-ACP + CoA <-> acyl carrier protein + fa11coa, Iso-C17:0 CoA Isoheptadecanoyl-CoA  (cytoplasm)
   Genes: PA18A_RS15865
   MetaNetX MNXR53363

11. 13-methyl-tetra-decanoyl-ACP[acyl-carrier-protein] transferase (IPDCOATA), EC 2.3.1.180
   13-methyl-tetra-decanoyl-ACP + CoA <-> acyl carrier protein + fa3coa,Iso-C15:0 CoA Isopentadecanoyl-CoA  (cytoplasm)
   Genes: PA18A_RS15865
   MetaNetX MNXR53362

12. 12-methyl-tridecanoyl-ACP[acyl-carrier-protein] transferase (ITDCOATA), EC 2.3.1.180
   12-methyl-tridecanoyl-ACP + CoA <-> acyl carrier protein + fa1coa,Iso-C14:0 CoA Isotetradecanoyl-CoA  (cytoplasm)
   Genes: PA18A_RS15865
   MetaNetX MNXR53364

13. 3-methylbutanoyl-CoA[acyl-carrier-protein] transferase (IVCOATA), EC 2.3.1.180
   acyl carrier protein + Isovaleryl-CoA <-> 3-methylbutanoyl-ACP,isovaleryl-ACP + CoA  (cytoplasm)
   Genes: PA18A_RS15865
   MetaNetX MNXR53358

14. hexadecanoyl-ACP[acyl-carrier-protein] transferase (PMTCOATA), EC 2.3.1.180
   CoA + Palmitoyl-ACP (n-C16:0ACP) <-> acyl carrier protein + Palmitoyl-CoA (n-C16:0CoA)  (cytoplasm)
   Genes: PA18A_RS15865
   MetaNetX MNXR78083

15. stearyl-ACP[acyl-carrier-protein] transferase (STCOATA), EC 2.3.1.180
   CoA + Octadecanoyl-ACP (n-C18:0ACP) <-> acyl carrier protein + Stearoyl-CoA (n-C18:0CoA)  (cytoplasm)
   Genes: PA18A_RS15865
   MetaNetX MNXR53368

16. tetradecanoyl-ACP[acyl-carrier-protein] transferase (TDCOATA), EC 2.3.1.180
   CoA + Myristoyl-ACP (n-C14:0ACP) <-> acyl carrier protein + Tetradecanoyl-CoA (n-C14:0CoA)  (cytoplasm)
   Genes: PA18A_RS15865
   MetaNetX MNXR53366

17. myristoyl-1-acylglycerol-3-phosphate O-acyltransferase (ACOAAGPAT140), EC 2.3.1.51
   1-tetradecanoyl-sn-glycerol 3-phosphate + Tetradecanoyl-CoA (n-C14:0CoA) -> CoA + 1,2-ditetradecanoyl-sn-glycerol 3-phosphate  (cytoplasm)
   Genes: PA18A_RS14860 or PA18A_RS27275 or WP_003117607.1 or PA18A_RS07450 or PA18A_RS25845 or PA18A_RS12860
   MetaNetX MNXR94333

18. CDP-diacylglycerol synthetase (n-C14:0) (DASYN140), EC 2.7.7.41
   CTP + H+ + 1,2-ditetradecanoyl-sn-glycerol 3-phosphate -> CDP-1,2-ditetradecanoylglycerol + Diphosphate  (cytoplasm)
   Genes: PA18A_RS25850 or WP_003092388.1 or WP_003089962.1 or PA18A_RS31695
   MetaNetX MNXR82152

19. Phosphatidylglycerol synthase (n-C14:0) (PGSA140), EC 2.7.8.5
   CDP-1,2-ditetradecanoylglycerol + Glycerol 3-phosphate -> CMP + H+ + Phosphatidylglycerophosphate (ditetradecanoyl, n-C14:0)  (cytoplasm)
   Genes: PA18A_RS15675 or WP_003090349.1 or PA18A_RS24385
   MetaNetX MNXR69693

20. phosphatidylglycerol phosphate phosphatase (n-C14:0) (PGPP140), EC 3.1.3.27
   H2O + Phosphatidylglycerophosphate (ditetradecanoyl, n-C14:0) -> Phosphatidylglycerol (ditetradecanoyl, n-C14:0) + phosphate  (cytoplasm)
   Genes: WP_003093304.1 or PA18A_RS08380
   MetaNetX MNXR94243

21. myristoyl-cardiolipin synthase (CLPNS140), EC 2.7.8.-
   2 Phosphatidylglycerol (ditetradecanoyl, n-C14:0) <-> cardiolipin (tetratetradecanoyl, n-C14:0) + Glycerol  (cytoplasm)
   Genes: PA18A_RS28440 or PA18A_RS17730 or PA18A_RS33490 or PA18A_RS27335
   MetaNetX MNXR94338

22. palmitoyl-cardiolipin synthase (CLPNS160), EC 2.7.8.-
   2 Phosphatidylglycerol (dihexadecanoyl, n-C16:0) <-> cardiolipin (tetrahexadecanoyl, n-C16:0) + Glycerol  (cytoplasm)
   Genes: PA18A_RS28440 or PA18A_RS17730 or PA18A_RS27335 or PA18A_RS33490
   MetaNetX MNXR80553

23. stearoyl-cardiolipin synthase (CLPNS180), EC 2.7.8.-
   2 Phosphatidylglycerol (dioctadecanoyl, n-C18:0) <-> cardiolipin (tetraoctadecanoyl, n-C18:0) + Glycerol  (cytoplasm)
   Genes: PA18A_RS28440 or PA18A_RS17730 or PA18A_RS33490 or PA18A_RS27335
   MetaNetX MNXR80555

24. anteisopentadecanoyl-cardiolipin synthase (CLPNSAI15), EC 2.7.8.-
   2 Phosphatidylglycerol (12-methyl-tetradecanoyl, anteiso-C15) <-> cardiolipin (12-methyl-tetradecanoyl, anteiso-C15) + Glycerol  (cytoplasm)
   Genes: PA18A_RS17730 or PA18A_RS33490 or PA18A_RS27335 or PA18A_RS28440
   MetaNetX MNXR80560

25. anteisoheptadecanoyl-cardiolipin synthase (CLPNSAI17), EC 2.7.8.-
   2 Phosphatidylglycerol (14-methyl-hexadecanoyl, anteiso-C17) <-> cardiolipin (14-methyl-hexadecanoyl, anteiso-C17) + Glycerol  (cytoplasm)
   Genes: PA18A_RS33490 or PA18A_RS27335 or PA18A_RS17730 or PA18A_RS28440
   MetaNetX MNXR80557

26. isotetradecanoyl-cardiolipin synthase (CLPNSI14), EC 2.7.8.-
   2 Phosphatidylglycerol (12-methyltridecanoyl, iso-C14) <-> cardiolipin (12-methyl-tridecanoyl, iso-C14) + Glycerol  (cytoplasm)
   Genes: PA18A_RS33490 or PA18A_RS27335 or PA18A_RS17730 or PA18A_RS28440
   MetaNetX MNXR80558

27. isopentadecanoyl-cardiolipin synthase (CLPNSI15), EC 2.7.8.-
   2 Phosphatidylglycerol (13-methyltetradecanoyl, iso-C15) <-> cardiolipin (13-methyl-tetradecanoyl, iso-C15) + Glycerol  (cytoplasm)
   Genes: PA18A_RS17730 or PA18A_RS33490 or PA18A_RS27335 or PA18A_RS28440
   MetaNetX MNXR80559

28. isohexadecanoyl-cardiolipin synthase (CLPNSI16), EC 2.7.8.-
   2 Phosphatidylglycerol (14-methylpentadecanoyl, iso-C16) <-> cardiolipin (14-methyl-pentadecanoyl, iso-C16) + Glycerol  (cytoplasm)
   Genes: PA18A_RS17730 or PA18A_RS33490 or PA18A_RS27335 or PA18A_RS28440
   MetaNetX MNXR80561

29. isoheptadecanoyl-cardiolipin synthase (CLPNSI17), EC 2.7.8.-
   2 Phosphatidylglycerol (15-methyl-hexadecanoyl, iso-C17) <-> cardiolipin (15-methyl-hexadecanoyl, iso-C17) + Glycerol  (cytoplasm)
   Genes: PA18A_RS17730 or PA18A_RS33490 or PA18A_RS27335 or PA18A_RS28440
   MetaNetX MNXR80556

30. Glycerol Kinase (GLYK), EC 2.7.1.30
   ATP + Glycerol -> ADP + Glycerol 3-phosphate + H+  (cytoplasm)
   Genes: WP_003161805.1 or PA18A_RS32035 or WP_003092168.1 or WP_003162438.1 or WP_003163294.1 or PA18A_RS32050
   Rhea 21647; KEGG R00847; MetaNetX MNXR100348

31. glycerol-3-phosphate acyltransferase (C12:0) (G3PAT120), EC 2.3.1.15
   Dodecanoyl-ACP (n-C12:0ACP) + Glycerol 3-phosphate -> 1-acyl-sn-glycerol 3-phosphate(2-) + acyl carrier protein  (cytoplasm)
   Genes: PA18A_RS31585 or WP_003085061.1 or (PA18A_RS15860 and PA18A_RS12425)
   MetaNetX MNXR55513

32. 1-tetradecanoyl-sn-glycerol 3-phosphate O-acyltransferase (n-C12:0) (AGPAT120), EC 2.3.1.51
   1-acyl-sn-glycerol 3-phosphate(2-) + Dodecanoyl-ACP (n-C12:0ACP) -> acyl carrier protein + 1,2-didodecanoyl-sn-glycerol 3-phosphate  (cytoplasm)
   Genes: PA18A_RS12860 or PA18A_RS07450 or WP_003117607.1 or PA18A_RS25845 or PA18A_RS14860 or PA18A_RS27275
   MetaNetX MNXR68311

33. CDP-diacylglycerol synthetase (n-C12:0) (DASYN120), EC 2.7.7.41
   CTP + H+ + 1,2-didodecanoyl-sn-glycerol 3-phosphate -> CDP-1,2-didodecanoylglycerol + Diphosphate  (cytoplasm)
   Genes: PA18A_RS25850 or PA18A_RS31695 or WP_003092388.1 or WP_003089962.1
   MetaNetX MNXR68647

34. Phosphatidylglycerol synthase (n-C12:0) (PGSA120), EC 2.7.8.5
   CDP-1,2-didodecanoylglycerol + Glycerol 3-phosphate -> CMP + H+ + Phosphatidylglycerophosphate (didodecanoyl, n-C12:0)  (cytoplasm)
   Genes: PA18A_RS15675 or WP_003090349.1 or PA18A_RS24385
   MetaNetX MNXR69692

35. phosphatidylglycerol phosphate phosphatase (n-C14:0) (PGPP120), EC 3.1.3.27
   H2O + Phosphatidylglycerophosphate (didodecanoyl, n-C12:0) -> Phosphatidylglycerol (didodecanoyl, n-C12:0) + phosphate  (cytoplasm)
   Genes: WP_003093304.1 or PA18A_RS08380
   MetaNetX MNXR69680

36. Phosphatidylserine syntase (n-C12:0) (PSSA120), EC 2.7.8.8
   CDP-1,2-didodecanoylglycerol + L-serine -> CMP + H+ + phosphatidylserine (didodecanoyl, n-C12:0)  (cytoplasm)
   Genes: PA18A_RS21360
   MetaNetX MNXR69812

37. Phosphatidylserine decarboxylase (n-C12:0) (PSD120), EC 4.1.1.65
   H+ + phosphatidylserine (didodecanoyl, n-C12:0) -> CO2 + phosphatidylethanolamine (didodecanoyl, n-C12:0)  (cytoplasm)
   Genes: PA18A_RS08155
   MetaNetX MNXR84034

38. Lysophospholipase L1 (2-acylglycerophosphotidate, n-C12:0) (LPLIPAL1A120), EC 3.1.1.5
   1-acyl-sn-glycerol 3-phosphate(2-) + H2O -> laurate + Glycerol 3-phosphate + H+  (cytoplasm)
   Genes: PA18A_RS14645 or WP_049873662.1 or PA18A_RS16565
   MetaNetX MNXR3269

39. glycerol-3-phosphate acyltransferase (C14:0) (G3PAT140), EC 2.3.1.15
   Glycerol 3-phosphate + Myristoyl-ACP (n-C14:0ACP) -> 1-tetradecanoyl-sn-glycerol 3-phosphate + acyl carrier protein  (cytoplasm)
   Genes: PA18A_RS31585 or WP_003085061.1 or (PA18A_RS12425 and PA18A_RS15860)
   MetaNetX MNXR69065

40. 1-tetradecanoyl-sn-glycerol 3-phosphate O-acyltransferase (n-C14:0) (AGPAT140), EC 2.3.1.51
   1-tetradecanoyl-sn-glycerol 3-phosphate + Myristoyl-ACP (n-C14:0ACP) -> acyl carrier protein + 1,2-ditetradecanoyl-sn-glycerol 3-phosphate  (cytoplasm)
   Genes: PA18A_RS27275 or PA18A_RS14860 or WP_003117607.1 or PA18A_RS07450 or PA18A_RS25845 or PA18A_RS12860
   MetaNetX MNXR81582

41. Lysophospholipase L1 (2-acylglycerophosphotidate, n-C14:0) (LPLIPAL1A140), EC 3.1.1.5
   1-tetradecanoyl-sn-glycerol 3-phosphate + H2O -> Glycerol 3-phosphate + H+ + tetradecanoate (n-C14:0)  (cytoplasm)
   Genes: WP_049873662.1 or PA18A_RS16565 or PA18A_RS14645
   MetaNetX MNXR3270

42. glycerol-3-phosphate acyltransferase (C14:1) (G3PAT141), EC 2.3.1.15
   Glycerol 3-phosphate + cis-tetradec-7-enoyl-[acyl-carrier protein] (n-C14:1) -> 1-tetradec-7-enoyl-sn-glycerol 3-phosphate + acyl carrier protein  (cytoplasm)
   Genes: WP_003085061.1 or PA18A_RS31585 or (PA18A_RS12425 and PA18A_RS15860)
   MetaNetX MNXR69066

43. 1-tetradec-7-enoyl-sn-glycerol 3-phosphate O-acyltransferase (n-C14:1) (AGPAT141), EC 2.3.1.51
   1-tetradec-7-enoyl-sn-glycerol 3-phosphate + cis-tetradec-7-enoyl-[acyl-carrier protein] (n-C14:1) -> acyl carrier protein + 1,2-ditetradec-7-enoyl-sn-glycerol 3-phosphate  (cytoplasm)
   Genes: PA18A_RS14860 or PA18A_RS27275 or WP_003117607.1 or PA18A_RS07450 or PA18A_RS25845 or PA18A_RS12860
   MetaNetX MNXR68313

44. CDP-diacylglycerol synthetase (n-C14:1) (DASYN141), EC 2.7.7.41
   CTP + H+ + 1,2-ditetradec-7-enoyl-sn-glycerol 3-phosphate -> CDP-1,2-ditetradec-7-enoylglycerol + Diphosphate  (cytoplasm)
   Genes: WP_003092388.1 or WP_003089962.1 or PA18A_RS31695 or PA18A_RS25850
   MetaNetX MNXR68649

45. Phosphatidylglycerol synthase (n-C14:1) (PGSA141), EC 2.7.8.5
   CDP-1,2-ditetradec-7-enoylglycerol + Glycerol 3-phosphate -> CMP + H+ + Phosphatidylglycerophosphate (ditetradec-7-enoyl, n-C14:1)  (cytoplasm)
   Genes: WP_003090349.1 or PA18A_RS15675 or PA18A_RS24385
   MetaNetX MNXR69694

46. phosphatidylglycerol phosphate phosphatase (n-C14:1) (PGPP141), EC 3.1.3.27
   H2O + Phosphatidylglycerophosphate (ditetradec-7-enoyl, n-C14:1) -> Phosphatidylglycerol (ditetradec-7-enoyl, n-C14:1) + phosphate  (cytoplasm)
   Genes: WP_003093304.1 or PA18A_RS08380
   MetaNetX MNXR94244

47. Phosphatidylserine syntase (n-C14:1) (PSSA141), EC 2.7.8.8
   CDP-1,2-ditetradec-7-enoylglycerol + L-serine -> CMP + H+ + phosphatidylserine (ditetradec-7-enoyl, n-C14:1)  (cytoplasm)
   Genes: PA18A_RS21360
   MetaNetX MNXR69814

48. Phosphatidylserine decarboxylase (n-C14:1) (PSD141), EC 4.1.1.65
   H+ + phosphatidylserine (ditetradec-7-enoyl, n-C14:1) -> CO2 + phosphatidylethanolamine (ditetradec-7-enoyl, n-C14:1)  (cytoplasm)
   Genes: PA18A_RS08155
   MetaNetX MNXR94266

49. Lysophospholipase L1 (2-acylglycerophosphotidate, n-C14:1) (LPLIPAL1A141), EC 3.1.1.5
   1-tetradec-7-enoyl-sn-glycerol 3-phosphate + H2O -> Glycerol 3-phosphate + H+ + tetradecenoate (n-C14:1)  (cytoplasm)
   Genes: PA18A_RS14645 or WP_049873662.1 or PA18A_RS16565
   MetaNetX MNXR69333

50. glycerol-3-phosphate acyltransferase (C16:0) (G3PAT160), EC 2.3.1.15
   Glycerol 3-phosphate + Palmitoyl-ACP (n-C16:0ACP) -> 1-hexadecanoyl-sn-glycerol 3-phosphate + acyl carrier protein  (cytoplasm)
   Genes: PA18A_RS31585 or WP_003085061.1 or (PA18A_RS12425 and PA18A_RS15860)
   MetaNetX MNXR69067

51. palmitoyl-1-acylglycerol-3-phosphate O-acyltransferase (ACOAAGPAT160), EC 2.3.1.51
   1-hexadecanoyl-sn-glycerol 3-phosphate + Palmitoyl-CoA (n-C16:0CoA) -> CoA + 1,2-dihexadecanoyl-sn-glycerol 3-phosphate  (cytoplasm)
   Genes: PA18A_RS27275 or PA18A_RS14860 or PA18A_RS07450 or WP_003117607.1 or PA18A_RS25845 or PA18A_RS12860
   MetaNetX MNXR94332

52. CDP-diacylglycerol synthetase (n-C16:0) (DASYN160), EC 2.7.7.41
   CTP + H+ + 1,2-dihexadecanoyl-sn-glycerol 3-phosphate -> CDP-1,2-dihexadecanoylglycerol + Diphosphate  (cytoplasm)
   Genes: PA18A_RS25850 or WP_003089962.1 or WP_003092388.1 or PA18A_RS31695
   MetaNetX MNXR82153

53. Phosphatidylglycerol synthase (n-C16:0) (PGSA160), EC 2.7.8.5
   CDP-1,2-dihexadecanoylglycerol + Glycerol 3-phosphate -> CMP + H+ + Phosphatidylglycerophosphate (dihexadecanoyl, n-C16:0)  (cytoplasm)
   Genes: PA18A_RS15675 or WP_003090349.1 or PA18A_RS24385
   MetaNetX MNXR69695

54. phosphatidylglycerol phosphate phosphatase (n-C16:0) (PGPP160), EC 3.1.3.27
   H2O + Phosphatidylglycerophosphate (dihexadecanoyl, n-C16:0) -> Phosphatidylglycerol (dihexadecanoyl, n-C16:0) + phosphate  (cytoplasm)
   Genes: WP_003093304.1 or PA18A_RS08380
   MetaNetX MNXR69683

55. Phosphatidylserine syntase (n-C16:0) (PSSA160), EC 2.7.8.8
   CDP-1,2-dihexadecanoylglycerol + L-serine -> CMP + H+ + phosphatidylserine (dihexadecanoyl, n-C16:0)  (cytoplasm)
   Genes: PA18A_RS21360
   MetaNetX MNXR69815

56. Phosphatidylserine decarboxylase (n-C16:0) (PSD160), EC 4.1.1.65
   H+ + phosphatidylserine (dihexadecanoyl, n-C16:0) -> CO2 + phosphatidylethanolamine (dihexadecanoyl, n-C16:0)  (cytoplasm)
   Genes: PA18A_RS08155
   MetaNetX MNXR69804

57. 1-hexadecanoyl-sn-glycerol 3-phosphate O-acyltransferase (n-C16:0) (AGPAT160), EC 2.3.1.51
   1-hexadecanoyl-sn-glycerol 3-phosphate + Palmitoyl-ACP (n-C16:0ACP) -> acyl carrier protein + 1,2-dihexadecanoyl-sn-glycerol 3-phosphate  (cytoplasm)
   Genes: PA18A_RS14860 or PA18A_RS27275 or PA18A_RS25845 or PA18A_RS07450 or WP_003117607.1 or PA18A_RS12860
   MetaNetX MNXR81583

58. Lysophospholipase L1 (2-acylglycerophosphotidate, n-C16:0) (LPLIPAL1A160), EC 3.1.1.5
   1-hexadecanoyl-sn-glycerol 3-phosphate + H2O -> Glycerol 3-phosphate + H+ + Hexadecanoate (n-C16:0)  (cytoplasm)
   Genes: PA18A_RS14645 or WP_049873662.1 or PA18A_RS16565
   MetaNetX MNXR69334

59. glycerol-3-phosphate acyltransferase (C16:1) (G3PAT161), EC 2.3.1.15
   Glycerol 3-phosphate + cis-hexadec-9-enoyl-[acyl-carrier protein] (n-C16:1) -> 1-hexadec-9-enoyl-sn-glycerol 3-phosphate + acyl carrier protein  (cytoplasm)
   Genes: WP_003085061.1 or PA18A_RS31585 or (PA18A_RS15860 and PA18A_RS12425)
   MetaNetX MNXR82925

60. 1-hexadec-7-enoyl-sn-glycerol 3-phosphate O-acyltransferase (n-C16:1) (AGPAT161), EC 2.3.1.51
   1-hexadec-9-enoyl-sn-glycerol 3-phosphate + cis-hexadec-9-enoyl-[acyl-carrier protein] (n-C16:1) -> acyl carrier protein + 1,2-dihexadec-9-enoyl-sn-glycerol 3-phosphate  (cytoplasm)
   Genes: PA18A_RS07450 or WP_003117607.1 or PA18A_RS25845 or PA18A_RS12860 or PA18A_RS14860 or PA18A_RS27275
   MetaNetX MNXR81585

61. CDP-diacylglycerol synthetase (n-C16:1) (DASYN161), EC 2.7.7.41
   CTP + H+ + 1,2-dihexadec-9-enoyl-sn-glycerol 3-phosphate -> CDP-1,2-dihexadec-9-enoylglycerol + Diphosphate  (cytoplasm)
   Genes: PA18A_RS25850 or PA18A_RS31695 or WP_003089962.1 or WP_003092388.1
   MetaNetX MNXR68652

62. Phosphatidylglycerol synthase (n-C16:1) (PGSA161), EC 2.7.8.5
   CDP-1,2-dihexadec-9-enoylglycerol + Glycerol 3-phosphate -> CMP + H+ + Phosphatidylglycerophosphate (dihexadec-9-enoyl, n-C16:1)  (cytoplasm)
   Genes: WP_003090349.1 or PA18A_RS15675 or PA18A_RS24385
   MetaNetX MNXR69697

63. phosphatidylglycerol phosphate phosphatase (n-C16:1) (PGPP161), EC 3.1.3.27
   H2O + Phosphatidylglycerophosphate (dihexadec-9-enoyl, n-C16:1) -> Phosphatidylglycerol (dihexadec-9-enoyl, n-C16:1) + phosphate  (cytoplasm)
   Genes: WP_003093304.1 or PA18A_RS08380
   MetaNetX MNXR69685

64. Phosphatidylserine syntase (n-C16:1) (PSSA161), EC 2.7.8.8
   CDP-1,2-dihexadec-9-enoylglycerol + L-serine -> CMP + H+ + phosphatidylserine (dihexadec-9-enoyl, n-C16:1)  (cytoplasm)
   Genes: PA18A_RS21360
   MetaNetX MNXR69816

65. Phosphatidylserine decarboxylase (n-C16:1) (PSD161), EC 4.1.1.65
   H+ + phosphatidylserine (dihexadec-9-enoyl, n-C16:1) -> CO2 + phosphatidylethanolamine (dihexadec-9enoyl, n-C16:1)  (cytoplasm)
   Genes: PA18A_RS08155
   MetaNetX MNXR84036

66. Lysophospholipase L1 (2-acylglycerophosphotidate, n-C16:1) (LPLIPAL1A161), EC 3.1.1.5
   1-hexadec-9-enoyl-sn-glycerol 3-phosphate + H2O -> Glycerol 3-phosphate + H+ + Hexadecenoate (n-C16:1)  (cytoplasm)
   Genes: WP_049873662.1 or PA18A_RS16565 or PA18A_RS14645
   MetaNetX MNXR80380

67. glycerol-3-phosphate acyltransferase (C18:0) (G3PAT180), EC 2.3.1.15
   Glycerol 3-phosphate + Octadecanoyl-ACP (n-C18:0ACP) -> 1-octadecanoyl-sn-glycerol 3-phosphate + acyl carrier protein  (cytoplasm)
   Genes: PA18A_RS31585 or WP_003085061.1 or (PA18A_RS15860 and PA18A_RS12425)
   MetaNetX MNXR82926

68. stearoyl-1-acylglycerol-3-phosphate O-acyltransferase (ACOAAGPAT180), EC 2.3.1.51
   1-octadecanoyl-sn-glycerol 3-phosphate + Stearoyl-CoA (n-C18:0CoA) -> CoA + 1,2-dioctadecanoyl-sn-glycerol 3-phosphate  (cytoplasm)
   Genes: PA18A_RS25845 or PA18A_RS07450 or WP_003117607.1 or PA18A_RS12860 or PA18A_RS27275 or PA18A_RS14860
   MetaNetX MNXR94334

69. CDP-diacylglycerol synthetase (n-C18:0) (DASYN180), EC 2.7.7.41
   CTP + H+ + 1,2-dioctadecanoyl-sn-glycerol 3-phosphate -> CDP-1,2-dioctadecanoylglycerol + Diphosphate  (cytoplasm)
   Genes: WP_003092388.1 or WP_003089962.1 or PA18A_RS31695 or PA18A_RS25850
   MetaNetX MNXR82154

70. Phosphatidylglycerol synthase (n-C18:0) (PGSA180), EC 2.7.8.5
   CDP-1,2-dioctadecanoylglycerol + Glycerol 3-phosphate -> CMP + H+ + Phosphatidylglycerophosphate (dioctadecanoyl, n-C18:0)  (cytoplasm)
   Genes: WP_003090349.1 or PA18A_RS15675 or PA18A_RS24385
   MetaNetX MNXR69698

71. phosphatidylglycerol phosphate phosphatase (n-C18:0) (PGPP180), EC 3.1.3.27
   H2O + Phosphatidylglycerophosphate (dioctadecanoyl, n-C18:0) -> Phosphatidylglycerol (dioctadecanoyl, n-C18:0) + phosphate  (cytoplasm)
   Genes: WP_003093304.1 or PA18A_RS08380
   MetaNetX MNXR69686

72. Phosphatidylserine syntase (n-C18:0) (PSSA180), EC 2.7.8.8
   CDP-1,2-dioctadecanoylglycerol + L-serine -> CMP + H+ + phosphatidylserine (dioctadecanoyl, n-C18:0)  (cytoplasm)
   Genes: PA18A_RS21360
   MetaNetX MNXR69817

73. Phosphatidylserine decarboxylase (n-C18:0) (PSD180), EC 4.1.1.65
   H+ + phosphatidylserine (dioctadecanoyl, n-C18:0) -> CO2 + phosphatidylethanolamine (dioctadecanoyl, n-C18:0)  (cytoplasm)
   Genes: PA18A_RS08155
   MetaNetX MNXR69806

74. 1-octadecanoyl-sn-glycerol 3-phosphate O-acyltransferase (n-C18:0) (AGPAT180), EC 2.3.1.51
   1-octadecanoyl-sn-glycerol 3-phosphate + Octadecanoyl-ACP (n-C18:0ACP) -> acyl carrier protein + 1,2-dioctadecanoyl-sn-glycerol 3-phosphate  (cytoplasm)
   Genes: PA18A_RS27275 or PA18A_RS14860 or PA18A_RS12860 or WP_003117607.1 or PA18A_RS07450 or PA18A_RS25845
   MetaNetX MNXR81586

75. Lysophospholipase L1 (2-acylglycerophosphotidate, n-C18:0) (LPLIPAL1A180), EC 3.1.1.5
   1-octadecanoyl-sn-glycerol 3-phosphate + H2O -> Glycerol 3-phosphate + H+ + octadecanoate (n-C18:0)  (cytoplasm)
   Genes: PA18A_RS16565 or WP_049873662.1 or PA18A_RS14645
   MetaNetX MNXR69336

76. glycerol-3-phosphate acyltransferase (C18:1) (G3PAT181), EC 2.3.1.15
   Glycerol 3-phosphate + cis-octadec-11-enoyl-[acyl-carrier protein] (n-C18:1) -> 1-octadec-11-enoyl-sn-glycerol 3-phosphate + acyl carrier protein  (cytoplasm)
   Genes: PA18A_RS31585 or WP_003085061.1 or (PA18A_RS15860 and PA18A_RS12425)
   MetaNetX MNXR82928

77. 1-octadec-7-enoyl-sn-glycerol 3-phosphate O-acyltransferase (n-C18:1) (AGPAT181), EC 2.3.1.51
   1-octadec-11-enoyl-sn-glycerol 3-phosphate + cis-octadec-11-enoyl-[acyl-carrier protein] (n-C18:1) -> acyl carrier protein + 1,2-dioctadec-11-enoyl-sn-glycerol 3-phosphate  (cytoplasm)
   Genes: PA18A_RS27275 or PA18A_RS14860 or PA18A_RS07450 or WP_003117607.1 or PA18A_RS25845 or PA18A_RS12860
   MetaNetX MNXR81588

78. CDP-diacylglycerol synthetase (n-C18:1) (DASYN181), EC 2.7.7.41
   CTP + H+ + 1,2-dioctadec-11-enoyl-sn-glycerol 3-phosphate -> CDP-1,2-dioctadec-11-enoylglycerol + Diphosphate  (cytoplasm)
   Genes: PA18A_RS25850 or WP_003092388.1 or WP_003089962.1 or PA18A_RS31695
   MetaNetX MNXR68654

79. Phosphatidylglycerol synthase (n-C18:1) (PGSA181), EC 2.7.8.5
   CDP-1,2-dioctadec-11-enoylglycerol + Glycerol 3-phosphate -> CMP + H+ + Phosphatidylglycerophosphate (dioctadec-11-enoyl, n-C18:1)  (cytoplasm)
   Genes: WP_003090349.1 or PA18A_RS15675 or PA18A_RS24385
   MetaNetX MNXR69699

80. phosphatidylglycerol phosphate phosphatase (n-C18:1) (PGPP181), EC 3.1.3.27
   H2O + Phosphatidylglycerophosphate (dioctadec-11-enoyl, n-C18:1) -> Phosphatidylglycerol (dioctadec-11-enoyl, n-C18:1) + phosphate  (cytoplasm)
   Genes: WP_003093304.1 or PA18A_RS08380
   MetaNetX MNXR69687

81. Phosphatidylserine syntase (n-C18:1) (PSSA181), EC 2.7.8.8
   CDP-1,2-dioctadec-11-enoylglycerol + L-serine -> CMP + H+ + phosphatidylserine (dioctadec-11-enoyl, n-C18:1)  (cytoplasm)
   Genes: PA18A_RS21360
   MetaNetX MNXR69818

82. Phosphatidylserine decarboxylase (n-C18:1) (PSD181), EC 4.1.1.65
   H+ + phosphatidylserine (dioctadec-11-enoyl, n-C18:1) -> CO2 + phosphatidylethanolamine (dioctadec-11-enoyl, n-C18:1)  (cytoplasm)
   Genes: PA18A_RS08155
   MetaNetX MNXR69807

83. Lysophospholipase L1 (2-acylglycerophosphotidate, n-C18:1) (LPLIPAL1A181), EC 3.1.1.5
   1-octadec-11-enoyl-sn-glycerol 3-phosphate + H2O -> Glycerol 3-phosphate + H+ + octadecenoate (n-C18:1)  (cytoplasm)
   Genes: PA18A_RS14645 or PA18A_RS16565 or WP_049873662.1
   MetaNetX MNXR69337

84. anteisopentadecanoyl-glycerol-3-phosphate O-acyltransferase (G3PATAI15), EC 2.3.1.15
   fa4coa,Anteiso-C15:0 CoA Anteisopentadecanoyl-CoA + Glycerol 3-phosphate + H+ -> 1-anteisopentadecanoyl-sn-glycerol 3-phosphate (12-methyl-tetradecanoyl, anteiso-C15) + CoA  (cytoplasm)
   Genes: PA18A_RS31585 or WP_003085061.1 or (PA18A_RS15860 and PA18A_RS12425)
   MetaNetX MNXR28666

85. anteisopentadecanoyl-1-acylglycerol-3-phosphate O-acyltransferase (ACOAAGPATAI15), EC 2.3.1.51
   1-anteisopentadecanoyl-sn-glycerol 3-phosphate (12-methyl-tetradecanoyl, anteiso-C15) + fa4coa,Anteiso-C15:0 CoA Anteisopentadecanoyl-CoA -> CoA + H+ + 1,2-dianteisopentadecanoyl-sn-glycerol 3-phosphate (12-methyl-tetradecanoyl, anteiso-C15)  (cytoplasm)
   Genes: PA18A_RS12860 or PA18A_RS25845 or WP_003117607.1 or PA18A_RS07450 or PA18A_RS14860 or PA18A_RS27275
   MetaNetX MNXR28675

86. anteisopentadecanoyl-phosphatidate cytidylyltransferase (DASYNAI15), EC 2.7.7.41
   CTP + H+ + 1,2-dianteisopentadecanoyl-sn-glycerol 3-phosphate (12-methyl-tetradecanoyl, anteiso-C15) -> CDP-1,2-dianteisopentadecanoylglycerol (12-methyl-tetradecanoyl, anteiso-C15) + Diphosphate  (cytoplasm)
   Genes: PA18A_RS31695 or WP_003092388.1 or WP_003089962.1 or PA18A_RS25850
   MetaNetX MNXR80505

87. anteisopentadecanoyl-CDPdiacylglycerolsn-glycerol-3-phosphate 3-phosphatidyltransferase (PGSAAI15), EC 2.7.8.5
   CDP-1,2-dianteisopentadecanoylglycerol (12-methyl-tetradecanoyl, anteiso-C15) + Glycerol 3-phosphate -> CMP + H+ + Phosphatidylglycerophosphate (12-methyl-tetradecanoyl, anteiso-C15)  (cytoplasm)
   Genes: PA18A_RS24385 or PA18A_RS15675 or WP_003090349.1
   MetaNetX MNXR28720

88. anteisopentadecanoyl-Phosphatidylglycerophosphate phosphohydrolase (PGPPAI15), EC 3.1.3.27
   H2O + Phosphatidylglycerophosphate (12-methyl-tetradecanoyl, anteiso-C15) -> Phosphatidylglycerol (12-methyl-tetradecanoyl, anteiso-C15) + phosphate  (cytoplasm)
   Genes: PA18A_RS08380 or WP_003093304.1
   MetaNetX MNXR28726

89. anteisopentadecanoyl-CDPdiacylglycerol-serine O-phosphatidyltransferase (PSSAAI15), EC 2.7.8.8
   CDP-1,2-dianteisopentadecanoylglycerol (12-methyl-tetradecanoyl, anteiso-C15) + L-serine -> CMP + H+ + Phosphatidylserine (12-methyl-tetradecanoyl, anteiso-C15)  (cytoplasm)
   Genes: PA18A_RS21360
   MetaNetX MNXR28687

90. anteisopentadecanoyl-phosphatidylserine decarboxylase (PSDAI15), EC 4.1.1.65
   H+ + Phosphatidylserine (12-methyl-tetradecanoyl, anteiso-C15) -> CO2 + Phosphatidylethanolamine (12-methyl-tetradecanoyl, anteiso-C15)  (cytoplasm)
   Genes: PA18A_RS08155
   MetaNetX MNXR28693

91. anteisoheptadecanoyl-glycerol-3-phosphate O-acyltransferase (G3PATAI17), EC 2.3.1.15
   fa12coa,Anteiso-C17:0 CoA Anteisoheptadecanoyl-CoA + Glycerol 3-phosphate -> 1-anteisoheptadecanoyl-sn-glycerol 3-phosphate (14-methyl-hexadecanoyl, anteiso-C17) + CoA  (cytoplasm)
   Genes: WP_003085061.1 or PA18A_RS31585 or (PA18A_RS12425 and PA18A_RS15860)
   MetaNetX MNXR28663

92. anteisoheptadecanoyl-1-acylglycerol-3-phosphate O-acyltransferase (ACOAAGPATAI17), EC 2.3.1.51
   1-anteisoheptadecanoyl-sn-glycerol 3-phosphate (14-methyl-hexadecanoyl, anteiso-C17) + fa12coa,Anteiso-C17:0 CoA Anteisoheptadecanoyl-CoA -> CoA + 1,2-dianteisoheptadecanoyl-sn-glycerol 3-phosphate (14-methyl-hexadecanoyl, anteiso-C17)  (cytoplasm)
   Genes: PA18A_RS12860 or WP_003117607.1 or PA18A_RS07450 or PA18A_RS25845 or PA18A_RS14860 or PA18A_RS27275
   MetaNetX MNXR28671

93. anteisoheptadecanoyl-phosphatidate cytidylyltransferase (DASYNAI17), EC 2.7.7.41
   CTP + H+ + 1,2-dianteisoheptadecanoyl-sn-glycerol 3-phosphate (14-methyl-hexadecanoyl, anteiso-C17) -> CDP-1,2-dianteisoheptadecanoylglycerol (14-methyl-hexadecanoyl, anteiso-C17) + Diphosphate  (cytoplasm)
   Genes: PA18A_RS25850 or PA18A_RS31695 or WP_003092388.1 or WP_003089962.1
   MetaNetX MNXR80502

94. anteisoheptadecanoyl-CDPdiacylglycerolsn-glycerol-3-phosphate 3-phosphatidyltransferase (PGSAAI17), EC 2.7.8.5
   CDP-1,2-dianteisoheptadecanoylglycerol (14-methyl-hexadecanoyl, anteiso-C17) + Glycerol 3-phosphate -> CMP + H+ + Phosphatidylglycerophosphate (14-methyl-hexadecanoyl, anteiso-C17)  (cytoplasm)
   Genes: PA18A_RS24385 or WP_003090349.1 or PA18A_RS15675
   MetaNetX MNXR28717

95. anteisoheptadecanoyl-Phosphatidylglycerophosphate phosphohydrolase (PGPPAI17), EC 3.1.3.27
   H2O + Phosphatidylglycerophosphate (14-methyl-hexadecanoyl, anteiso-C17) -> Phosphatidylglycerol (14-methyl-hexadecanoyl, anteiso-C17) + phosphate  (cytoplasm)
   Genes: PA18A_RS08380 or WP_003093304.1
   MetaNetX MNXR28723

96. anteisoheptadecanoyl-CDPdiacylglycerol-serine O-phosphatidyltransferase (PSSAAI17), EC 2.7.8.8
   CDP-1,2-dianteisoheptadecanoylglycerol (14-methyl-hexadecanoyl, anteiso-C17) + L-serine -> CMP + H+ + Phosphatidylserine (14-methyl-hexadecanoyl, anteiso-C17)  (cytoplasm)
   Genes: PA18A_RS21360
   MetaNetX MNXR28684

97. anteisoheptadecanoyl-phosphatidylserine decarboxylase (PSDAI17), EC 4.1.1.65
   H+ + Phosphatidylserine (14-methyl-hexadecanoyl, anteiso-C17) -> CO2 + Phosphatidylethanolamine (14-methyl-hexadecanoyl, anteiso-C17)  (cytoplasm)
   Genes: PA18A_RS08155
   MetaNetX MNXR28690

98. isotetradecanoyl-glycerol-3-phosphate O-acyltransferase (G3PATI14), EC 2.3.1.15
   Glycerol 3-phosphate + H+ + fa1coa,Iso-C14:0 CoA Isotetradecanoyl-CoA -> 1-isotetradecanoyl-sn-glycerol 3-phosphate (12-methyl-tridecanoyl, iso-C14) + CoA  (cytoplasm)
   Genes: WP_003085061.1 or PA18A_RS31585 or (PA18A_RS15860 and PA18A_RS12425)
   MetaNetX MNXR28664

99. isotetradecanoyl-1-acylglycerol-3-phosphate O-acyltransferase (ACOAAGPATI14), EC 2.3.1.51
   1-isotetradecanoyl-sn-glycerol 3-phosphate (12-methyl-tridecanoyl, iso-C14) + fa1coa,Iso-C14:0 CoA Isotetradecanoyl-CoA -> CoA + H+ + 1,2-diisotetradecanoyl-sn-glycerol 3-phosphate (12-methyl-tridecanoyl, iso-C14)  (cytoplasm)
   Genes: PA18A_RS14860 or PA18A_RS27275 or PA18A_RS12860 or PA18A_RS07450 or WP_003117607.1 or PA18A_RS25845
   MetaNetX MNXR28673